One subsystem of FNEB6-bin-10 (celawson87/reverseEcology), a genome-scale metabolic model of an organism or community that the file does not name: 12 reactions and 11 genes.
The model file names no subsystems; reactions are grouped by the subsystem or pathway that their identifiers have in BiGG, VMH, KEGG or MetaCyc, so a group may be only a fragment of its pathway.

1. D-erythrose 4-phosphate:NAD+ oxidoreductase, EC 1.2.1.72
   H2O + NAD + D-Erythrose4-phosphate → NADH + 2 H+ + 4-Phosphoerythronate  (cytosol)
   Genes: FNEB6-bin-10_CDS_11396 or FNEB6-bin-10_CDS_8658

2. NAD-dependent threonine 4-phosphate dehydrogenase, EC 1.1.1.262
   NAD + 4-(Phosphonooxy)-threonine ⇌ NADH + H+ + 2-Amino-3-oxo-4-phosphonooxybutyrate  (cytosol)
   Genes: FNEB6-bin-10_CDS_12901 or FNEB6-bin-10_CDS_12901

3. rxn05116
   H+ + 2-Amino-3-oxo-4-phosphonooxybutyrate → CO2 + 3-Amino-2-oxopropyl phosphate  (cytosol)
   Genes: FNEB6-bin-10_CDS_12901

4. pyridoxine 5'-phosphate synthase, EC 2.6.99.2
   1-deoxy-D-xylulose5-phosphate + 3-Amino-2-oxopropyl phosphate → 2 H2O + Phosphate + H+ + Pyridoxine phosphate  (cytosol)
   Genes: FNEB6-bin-10_CDS_8639

5. ATP pyridoxine 5 phosphotransferase, EC 2.7.1.-, 2.7.1.35
   ATP + Pyridoxol ⇌ ADP + H+ + Pyridoxine phosphate  (cytosol)
   Genes: FNEB6-bin-10_CDS_7519 or FNEB6-bin-10_CDS_11518

6. Pyridoxine 5-phosphate:oxygen oxidoreductase (deaminating), EC 1.4.3.5
   O2 + Pyridoxine phosphate → Pyridoxal phosphate + H2O2  (cytosol)
   Genes: FNEB6-bin-10_CDS_10140

7. ATP:pyridoxal 5'-phosphotransferase, EC 2.7.1.35
   ATP + Pyridoxal ⇌ ADP + Pyridoxal phosphate + H+  (cytosol)
   Genes: FNEB6-bin-10_CDS_7519 or FNEB6-bin-10_CDS_11518

8. 2 Acetamidomethylenesuccinate amidohydrolase deaminating decarboxylating, EC 3.5.1.29
   2 H2O + H+ + 2-(Acetamidomethylene)succinate → CO2 + NH3 + Acetate + 4-Oxobutanoate  (cytosol)
   Genes: FNEB6-bin-10_CDS_8212

9. O-Phospho-4-hydroxy-L-threonine phospho-lyase (adding water), EC 4.2.3.1
   H2O + 4-(Phosphonooxy)-threonine → Phosphate + 4-Hydroxy-L-threonine  (cytosol)
   Genes: FNEB6-bin-10_CDS_10279 or FNEB6-bin-10_CDS_9073

10. ATP:pyridoxal 5'-phosphotransferase, EC 2.7.1.35
   ATP + PM ⇌ ADP + H+ + Pyridoxamine phosphate  (cytosol)
   Genes: FNEB6-bin-10_CDS_7519 or FNEB6-bin-10_CDS_11518

11. Pyridoxamine-5'-phosphate:oxygen oxidoreductase (deaminating), EC 1.4.3.5
   H2O + O2 + Pyridoxamine phosphate → NH3 + Pyridoxal phosphate + H2O2  (cytosol)
   Genes: FNEB6-bin-10_CDS_10140

12. O-Phospho-4-hydroxy-L-threonine:2-oxoglutarate aminotransferase, EC 2.6.1.52
   2-Oxoglutarate + 4-(Phosphonooxy)-threonine ⇌ L-Glutamate + 2-Oxo-3-hydroxy-4-phosphobutanoate  (cytosol)
   Genes: FNEB6-bin-10_CDS_8201

Genes: FNEB6-bin-10_CDS_8639, FNEB6-bin-10_CDS_11396, FNEB6-bin-10_CDS_8658, FNEB6-bin-10_CDS_10140, FNEB6-bin-10_CDS_12901, FNEB6-bin-10_CDS_7519, FNEB6-bin-10_CDS_11518, FNEB6-bin-10_CDS_8212, FNEB6-bin-10_CDS_10279, FNEB6-bin-10_CDS_9073, FNEB6-bin-10_CDS_8201

Subsystem: Vitamin B6 metabolism